L-lysine biosynthesis V in an organism or community that the file does not name
Subsystem of Metamodel_130_non_blocked (migp11/consistency-analysis), a genome-scale metabolic model of an organism or community that the file does not name. It holds 4 reactions.
The model file names no subsystems; reactions are grouped by the subsystem or pathway that their identifiers have in BiGG, VMH, KEGG or MetaCyc, so a group may be only a fragment of its pathway.

1. rxn04657, EC 2.7.2.-
   H+ + N2-Acetyl-L-aminoadipate + ATP <-> ADP + N2-Acetyl-L-aminoadipyl-delta-phosphate  (cytosol)

2. rxn04658, EC 1.2.1.-
   N2-Acetyl-L-aminoadipyl-delta-phosphate + NADPH -> Phosphate + NADP + N2-Acetyl-L-aminoadipate semialdehyde  (cytosol)

3. rxn04659, EC 2.6.1.-
   N2-Acetyl-L-aminoadipate semialdehyde + DL-Glutaminic acid <-> 2-Oxoglutarate + N2-Acetyl-L-lysine  (cytosol)

4. rxn04660, EC 3.5.1.-
   N2-Acetyl-L-lysine + H2O <-> L-Lysine + Acetate  (cytosol)